One subsystem of Lactobacillus plantarum strain CIF17A2 (Tjmoutinho/Lactobacillus), a genome-scale metabolic model of Lactiplantibacillus plantarum: 7 reactions and 6 genes.
The model file names no subsystems; reactions are grouped by the subsystem or pathway that their identifiers have in BiGG, VMH, KEGG or MetaCyc, so a group may be only a fragment of its pathway.

- H2O + NAD + 3-Methylsalicylaldehyde <-> NADH + 2 H+ + 3-Methylsalicylate in the cytosol. rxn04723 (EC 1.2.1.-), encoded by 1590_._341_._peg_._2241.
- NAD + (2-Naphthyl)methanol <-> NADH + H+ + 2-Naphthaldehyde in the cytosol. (2-naphthyl)methanol:NAD+ oxidoreductase (EC 1.1.1.1), encoded by 1590_._341_._peg_._1764 or 1590_._341_._peg_._1821 or 1590_._341_._peg_._199 or 1590_._341_._peg_._2340 or 1590_._341_._peg_._783.
- H2O + NAD + 2-Naphthaldehyde <-> NADH + 2 H+ + 2-Naphthoic acid in the cytosol. rxn04737 (EC 1.2.1.-), encoded by 1590_._341_._peg_._2241.
- H2O + NAD + Salicylaldehyde <-> NADH + 2 H+ + SALC in the cytosol. salicylaldehyde:NAD+ oxidoreductase (EC 1.2.1.-, 1.2.1.65), encoded by 1590_._341_._peg_._2241.
- NAD + 1-Naphthalenemethanol <-> NADH + H+ + 1-Naphthaldehyde in the cytosol. 1-hydroxymethylnaphthalene:NAD+ oxidoreductase (EC 1.1.1.1), encoded by 1590_._341_._peg_._1764 or 1590_._341_._peg_._1821 or 1590_._341_._peg_._199 or 1590_._341_._peg_._2340 or 1590_._341_._peg_._783.
- H2O + NAD + 1-Naphthaldehyde <-> NADH + 2 H+ + 1-Naphthoic acid in the cytosol. rxn04727 (EC 1.2.1.-), encoded by 1590_._341_._peg_._2241.
- H2O + NAD + 4-Hydroxymethylsalicylaldehyde <-> NADH + 2 H+ + 4-Hydroxymethylsalicylate in the cytosol. rxn04744 (EC 1.2.1.-), encoded by 1590_._341_._peg_._2241.

Subsystem: Naphthalene degradation